Histidine metabolism in Blautia obeum ATCC 29174
Subsystem of Blautia obeum ATCC 29174 (cgj-tang/MAMBO_MCMC_run), a genome-scale metabolic model of Blautia obeum ATCC 29174. It holds 12 reactions and 15 genes.
The model file names no subsystems; reactions are grouped by the subsystem or pathway that their identifiers have in BiGG, VMH, KEGG or MetaCyc, so a group may be only a fragment of its pathway.

1. histidinol-phosphatase, EC 3.1.3.15
   H2O + L-Histidinol phosphate → L-Histidinol + phosphate  (cytosol)
   Genes: g.1354.peg.1252 [g279]

2. histidinol dehydrogenase, EC 1.1.1.23
   H2O + L-Histidinol + 2 NAD+ → 3 H+ + L-histidine + 2 NADH  (cytosol)
   Genes: g.1354.peg.462 [g370]

3. L-histidinol:NAD+ oxidoreductase
   L-Histidinol + NAD+ ⇌ H+ + L-Histidinal + NADH  (cytosol)
   Genes: g.1354.peg.462 [g370] or g.1354.peg.462 [g370]

4. L-histidinal:NAD+ oxidoreductase
   H2O + L-Histidinal + NAD+ → 2 H+ + L-histidine + NADH  (cytosol)
   Genes: g.1354.peg.462 [g370] or g.1354.peg.462 [g370]

5. Imidazole acetaldeyde dehydrogenase, EC 1.2.1.3
   H2O + imidazole-4-acetaldehyde + NAD+ → 2 H+ + imidazol-4-ylacetate + NADH  (cytosol)
   Genes: g.1354.peg.113 [g26] or g.1354.peg.1052 [g25]

6. phosphoribosylpyrophosphate synthetase, EC 2.7.6.1
   ATP + alpha-D-Ribose 5-phosphate ⇌ AMP + H+ + 5-Phospho-alpha-D-ribose 1-diphosphate  (cytosol)
   Genes: g.1354.peg.925 [g505] or g.1354.peg.2473 [g506]

7. ATP phosphoribosyltransferase, EC 2.4.2.17
   ATP + 5-Phospho-alpha-D-ribose 1-diphosphate → Diphosphate + 1-(5-Phosphoribosyl)-ATP  (cytosol)
   Genes: g.1354.peg.356 [g146] or (g.1354.peg.131 [g147] and Unknown [g14])

8. phosphoribosyl-ATP pyrophosphatase, EC 3.6.1.31
   H2O + 1-(5-Phosphoribosyl)-ATP → H+ + Diphosphate + 1-(5-Phosphoribosyl)-AMP  (cytosol)
   Genes: g.1354.peg.641 [g499] and g.1354.peg.641 [g499]

9. phosphoribosyl-AMP cyclohydrolase, EC 3.5.4.19
   H2O + 1-(5-Phosphoribosyl)-AMP → 1-(5-Phosphoribosyl)-5-[(5-phosphoribosylamino)methylideneamino]imidazole-4-carboxamide  (cytosol)
   Genes: g.1354.peg.641 [g499] and g.1354.peg.641 [g499]

10. 1-(5-phosphoribosyl)-5-[(5-phosphoribosylamino)methylideneamino)imidazole-4-carboxamide isomerase, EC 5.3.1.16
   1-(5-Phosphoribosyl)-5-[(5-phosphoribosylamino)methylideneamino]imidazole-4-carboxamide ⇌ 5-[(5-phospho-1-deoxyribulos-1-ylamino)methylideneamino]-1-(5-phosphoribosyl)imidazole-4-carboxamide  (cytosol)
   Genes: g.1354.peg.2869 [g502]

11. Imidazole-glycerol-3-phosphate synthase, EC 2.4.2.-
   L-glutamine + 5-[(5-phospho-1-deoxyribulos-1-ylamino)methylideneamino]-1-(5-phosphoribosyl)imidazole-4-carboxamide → 5-Amino-1-(5-Phospho-D-ribosyl)imidazole-4-carboxamide + D-erythro-1-(Imidazol-4-yl)glycerol 3-phosphate + L-glutamate(1-) + H+  (cytosol)
   Genes: (g.1354.peg.2690 [g385] or g.1354.peg.2572 [g386]) and g.1354.peg.2298 [g387]

12. imidazoleglycerol-phosphate dehydratase, EC 4.2.1.19
   D-erythro-1-(Imidazol-4-yl)glycerol 3-phosphate → H2O + 3-(Imidazol-4-yl)-2-oxopropyl phosphate  (cytosol)
   Genes: g.1354.peg.571 [g388]